Lactobacillus xiangfangensis strain LMG 26013 (Tjmoutinho/Lactobacillus): Starch and sucrose metabolism
Organism: Lactiplantibacillus xiangfangensis
9 reactions and 11 genes.
The model file names no subsystems; reactions are grouped by the subsystem or pathway that their identifiers have in BiGG, VMH, KEGG or MetaCyc, so a group may be only a fragment of its pathway.

- Phosphate + TRHL <-> D-Glucose + beta-D-Glucose 1-phosphate in the cytosol. alpha,alpha-Trehalose:orthophosphate beta-D-glucosyltransferase (EC 2.4.1.64), encoded by 942150_._3_._peg_._2639 or 942150_._3_._peg_._6.
- Phosphate + Maltose <-> D-Glucose + beta-D-Glucose 1-phosphate in the cytosol. Maltose:phosphate 1-beta-D-glucosyltransferase (EC 2.4.1.8), encoded by 942150_._3_._peg_._2639 or 942150_._3_._peg_._6.
- H2O + Trehalose 6-phosphate <-> D-Glucose + D-glucose-6-phosphate in the cytosol. alpha,alpha-Trehalose-6-phosphate phosphoglucohydrolase (EC 3.2.1.122, 3.2.1.93), encoded by 942150_._3_._peg_._2690.
- H2O + Amylotriose <-> D-Glucose + Maltose in the cytosol. Maltodextrin glucosidase (maltotriose) (EC 2.4.1.8, 3.2.1.20), encoded by 942150_._3_._peg_._2632 or 942150_._3_._peg_._2643.
- H2O + Maltose -> 2 D-Glucose in the cytosol. maltose glucohydrolase (EC 3.2.1.20), encoded by (942150_._3_._peg_._2632 or 942150_._3_._peg_._2643) or (942150_._3_._peg_._1967 or 942150_._3_._peg_._2347).
- beta-D-Glucose 1-phosphate <-> beta-D-Glucose 6-phosphate in the cytosol. beta-D-Glucose 1-phosphate 1,6-phosphomutase (EC 5.4.2.6), encoded by (942150_._3_._peg_._2058 or 942150_._3_._peg_._8) or (942150_._3_._peg_._2058 or 942150_._3_._peg_._8).
- H2O + CELB -> 2 beta-D-Glucose in the cytosol. cellobiose glucohydrolase (EC 3.2.1.21), encoded by 942150_._3_._peg_._2749.
- H+ + Glucose-1-phosphate + 1,3-Bisphospho-D-glycerate <-> 3-Phosphoglycerate + alpha-D-glucose-1,6-biphosphate in the cytosol. 3-phospho-D-glyceroyl-phosphate:alpha-D-glucose-1-phosphate 6-phosphotransferase (EC 2.7.1.106), encoded by 942150_._3_._peg_._742.
- H2O + CELB -> 2 D-Glucose in the cytosol. cellobiose glucohydrolase (EC 3.2.1.21, 3.2.1.74), encoded by 942150_._3_._peg_._2749.

Genes: 942150_._3_._peg_._2632, 942150_._3_._peg_._2643, 942150_._3_._peg_._1967, 942150_._3_._peg_._2347, 942150_._3_._peg_._2639, 942150_._3_._peg_._6, 942150_._3_._peg_._2749, 942150_._3_._peg_._742, 942150_._3_._peg_._2058, 942150_._3_._peg_._8, 942150_._3_._peg_._2690